One subsystem of SRR9205562.asm1 (Gibbons-Lab/2021_microbiome_course_data), a genome-scale metabolic model of an organism or community that the file does not name: 6 reactions and 7 genes.
The model file names no subsystems; reactions are grouped by the subsystem or pathway that their identifiers have in BiGG, VMH, KEGG or MetaCyc, so a group may be only a fragment of its pathway.

1. ABG4t2
   4-aminobenzoate-glutamate [extracellular space] + H+ [extracellular space] => 4-aminobenzoate-glutamate [cytosol] + H+ [cytosol]
   Genes: k141_58_233

2. CAt6
   Calcium [cytosol] + Sodium [extracellular space] <=> Calcium [extracellular space] + Sodium [cytosol]
   Genes: k141_1_133

3. GALt2_3
   Beta D-Galactose [extracellular space] + H+ [extracellular space] => Beta D-Galactose [cytosol] + H+ [cytosol]

4. NAt6
   H+ [extracellular space] + Sodium [extracellular space] => H+ [cytosol] + Sodium [cytosol]
   Genes: k141_110_256 or k141_87_284 or k141_9_8

5. D sorbitol transport in via proton symport
   H+ [extracellular space] + D-Sorbitol [extracellular space] => H+ [cytosol] + D-Sorbitol [cytosol]
   Genes: k141_1_144

6. Major Facilitator(MFS) TCDB:2.A.1.14.6
   Sodium [extracellular space] + Phosphate [extracellular space] => Sodium [cytosol] + Phosphate [cytosol]
   Genes: k141_95_87

Genes: k141_58_233, k141_1_133, k141_110_256, k141_87_284, k141_9_8, k141_1_144, k141_95_87

Subsystem: Secondary transporters